Fatty acid desaturation (even-chain) in Homo sapiens
Subsystem of model_modified (SysBioChalmers/EnzymeConstrained_humanModels), a genome-scale metabolic model of Homo sapiens. It holds 12 reactions and 3 genes.

1. Stearoyl Coenzyme A 9-Desaturase, EC 1.14.19.1
   H+ + myristoyl-CoA + NADPH + O2 → (9E)-tetradecenoyl-CoA + 2 H2O + NADP+  (cytosol)
   Genes: SCD

2. Stearoyl Coenzyme A 9-Desaturase, EC 1.14.19.1
   H+ + myristoyl-CoA + NADPH + O2 → (7Z)-tetradecenoyl-CoA + 2 H2O + NADP+  (cytosol)
   Genes: SCD

3. Stearoyl Coenzyme A 9-Desaturase, EC 1.14.19.1
   H+ + myristoyl-CoA + NADPH + O2 → 5-tetradecenoyl-CoA + 2 H2O + NADP+  (cytosol)
   Genes: SCD

4. HMR_2286, EC 1.14.19.1
   H+ + NADPH + O2 + palmitoyl-CoA → 2 H2O + NADP+ + palmitoleoyl-CoA  (cytosol)
   Genes: SCD

5. Stearoyl Coenzyme A 9-Desaturase, EC 1.14.19.1
   H+ + NADPH + O2 + palmitoyl-CoA → 7-hexadecenoyl-CoA + 2 H2O + NADP+  (cytosol)
   Genes: SCD

6. Stearoyl Coenzyme A 9-Desaturase, EC 1.14.19.1
   H+ + NADPH + O2 + stearoyl-CoA → (13Z)-octadecenoyl-CoA + 2 H2O + NADP+  (cytosol)
   Genes: SCD

7. Stearoyl Coenzyme A 9-Desaturase, EC 1.14.19.1
   H+ + NADPH + O2 + stearoyl-CoA → cis-vaccenoyl-CoA + 2 H2O + NADP+  (cytosol)
   Genes: SCD

8. HMR_2294, EC 1.14.19.1
   H+ + NADPH + O2 + stearoyl-CoA → 2 H2O + NADP+ + oleoyl-CoA  (cytosol)
   Genes: SCD

9. HMR 2359, EC 1.14.19.-
   H+ + NADPH + O2 + oleoyl-CoA → (6Z,9Z)-octadecadienoyl-CoA + 2 H2O + NADP+  (cytosol)
   Genes: FADS1 or FADS3

10. Stearoyl Coenzyme A 9-Desaturase, EC 1.14.19.1
   H+ + NADPH + O2 + stearoyl-CoA → (9E)-octadecenoyl-CoA + 2 H2O + NADP+  (cytosol)
   Genes: SCD

11. Stearoyl Coenzyme A 9-Desaturase, EC 1.14.19.1
   H+ + NADPH + O2 + stearoyl-CoA → (7Z)-octadecenoyl-CoA + 2 H2O + NADP+  (cytosol)
   Genes: SCD

12. HMR 2365, EC 1.14.19.-
   (8Z,11Z)-eicosadienoyl-CoA + H+ + NADPH + O2 → (5Z,8Z,11Z)-eicosatrienoyl-CoA + 2 H2O + NADP+  (cytosol)
   Genes: FADS1 or FADS3